One subsystem of Bifidobacterium adolescentis ATCC 15703 (Lishijiagg/GEM_for_AI_training), a genome-scale metabolic model of Bifidobacterium adolescentis ATCC 15703: 4 reactions and 4 genes.
The model file names no subsystems; reactions are grouped by the subsystem or pathway that their identifiers have in BiGG, VMH, KEGG or MetaCyc, so a group may be only a fragment of its pathway.

1. Glutamine synthetase (uaaAgld), EC 6.3.1.2
   ATP-energy + Ammonium + Undecaprenyl-diphospho-N-acetylmuramoyl-(N-acetylglucosamine)-L-alanyl-D-glutamyl-L-lysyl-D-alanyl-D-alanine -> ADP + H+ + phosphate + Undecaprenyl-diphospho-N-acetylmuramoyl-(N-acetylglucosamine)-L-alanyl-D-glutaminyl-L-lysyl-D-alanyl-D-alanine  (cytosol)
   Genes: 367928.17.peg.1018 or 367928.17.peg.1210

2. Phospho-N-acetylmuramoyl-pentapeptide-transferase (gamma-glutamate), EC 2.7.8.13
   Undecaprenyl phosphate + UDP-N-acetylmuramoyl-L-alanyl-gamma-D-glutamyl-L-lysyl-D-alanyl-D-alanine -> Undecaprenyl-diphospho-N-acetylmuramoyl-L-alanyl-gamma-D-glutamyl-L-lysyl-D-alanyl-D-alanine + UMP  (cytosol)
   Genes: 367928.17.peg.1190

3. UDP-N-acetylglucosamine-N-acetylmuramyl-(pentapeptide)pyrophosphoryl-undecaprenol N-acetylglucosamine transferase, EC 2.4.1.227
   UDP-N-acetyl-alpha-D-glucosamine(2-) + Undecaprenyl-diphospho-N-acetylmuramoyl-L-alanyl-gamma-D-glutamyl-L-lysyl-D-alanyl-D-alanine -> H+ + Undecaprenyl-diphospho-N-acetylmuramoyl-(N-acetylglucosamine)-L-alanyl-gamma-D-glutamyl-L-lysyl-D-alanyl-D-alanine + UDP  (cytosol)
   Genes: 367928.17.peg.1187

4. Glutamine synthetase (uaaGgla), EC 6.3.1.2, 6.3.5.-
   ATP-energy + Ammonium + Undecaprenyl-diphospho-N-acetylmuramoyl-(N-acetylglucosamine)-L-alanyl-gamma-D-glutamyl-L-lysyl-D-alanyl-D-alanine -> ADP + H+ + phosphate + Undecaprenyl-diphospho-N-acetylmuramoyl-(N-acetylglucosamine)-L-alanyl-D-isoglutaminyl-L-lysyl-D-alanyl-D-alanine  (cytosol)
   Genes: 367928.17.peg.1018 or 367928.17.peg.1210

Subsystem: Peptidoglycan Metabolism